A KEGG organism pathway
Organism: Pantoea sp. SO10 (Prokaryotes > Bacteria > Enterobacteria > Pantoea)
Genes are placed on KEGG's reference pathway by orthology. The organism may not use every step.

Reaction sequence 1:
1) Acetyl-[acyl-carrier protein] + Malonyl-[acyl-carrier protein] => Acetoacetyl-[acp]. Acetyl-[acyl-carrier protein] + Malonyl-[acyl-carrier protein] <=> Acetoacetyl-[acp] + CO2 + Acyl-carrier protein (R04355, EC 2.3.1.179, 2.3.1.41). Catalysed by 3-oxoacyl-[acyl-carrier-protein] synthase I: FCN45_07365, fabB (FCN45_13420); 3-oxoacyl-[acyl-carrier-protein] synthase II: FCN45_07380, fabF (FCN45_07640), fabF (FCN45_15860).
2) Acetoacetyl-[acp] <=> (3R)-3-Hydroxybutanoyl-[acyl-carrier protein]. (3R)-3-Hydroxybutanoyl-[acyl-carrier protein] + NADP+ <=> Acetoacetyl-[acp] + NADPH + H+ (R04533, EC 1.1.1.100). Catalysed by 3-oxoacyl-[acyl-carrier protein] reductase: FCN45_02565, fabG (FCN45_07375), fabG (FCN45_07630), FCN45_20560.
3) (3R)-3-Hydroxybutanoyl-[acyl-carrier protein] <=> But-2-enoyl-[acyl-carrier protein]. (3R)-3-Hydroxybutanoyl-[acyl-carrier protein] <=> But-2-enoyl-[acyl-carrier protein] + H2O (R04428, EC 4.2.1.59). Catalysed by 3-hydroxyacyl-[acyl-carrier protein] dehydratase / trans-2-decenoyl-[acyl-carrier protein] isomerase: fabA (FCN45_07040); 3-hydroxyacyl-[acyl-carrier-protein] dehydratase: fabZ (FCN45_03860).
4) But-2-enoyl-[acyl-carrier protein] <=> Butyryl-[acp]. Butyryl-[acp] + NAD+ <=> But-2-enoyl-[acyl-carrier protein] + NADH + H+ (R04429, EC 1.3.1.9). Catalysed by enoyl-[acyl-carrier protein] reductase I: fabI (FCN45_10270). Alternatively: Butyryl-[acp] + NADP+ <=> But-2-enoyl-[acyl-carrier protein] + NADPH + H+ (R04430, EC 1.3.1.10). Catalysed by enoyl-[acyl-carrier protein] reductase I: fabI.
5) Butyryl-[acp] + Malonyl-[acyl-carrier protein] => 3-Oxohexanoyl-[acp]. Butyryl-[acp] + Malonyl-[acyl-carrier protein] <=> 3-Oxohexanoyl-[acp] + CO2 + Acyl-carrier protein (R04952, EC 2.3.1.179, 2.3.1.41). Catalysed by 3-oxoacyl-[acyl-carrier-protein] synthase I: FCN45_07365, fabB; 3-oxoacyl-[acyl-carrier-protein] synthase II: FCN45_07380, fabF.
6) 3-Oxohexanoyl-[acp] <=> (3R)-3-Hydroxyhexanoyl-[acyl-carrier protein]. (3R)-3-Hydroxyhexanoyl-[acyl-carrier protein] + NADP+ <=> 3-Oxohexanoyl-[acp] + NADPH + H+ (R04953, EC 1.1.1.100). Catalysed by 3-oxoacyl-[acyl-carrier protein] reductase: FCN45_02565, fabG, FCN45_20560.
7) (3R)-3-Hydroxyhexanoyl-[acyl-carrier protein] <=> trans-Hex-2-enoyl-[acp]. (3R)-3-Hydroxyhexanoyl-[acyl-carrier protein] <=> trans-Hex-2-enoyl-[acp] + H2O (R04954, EC 4.2.1.59). Catalysed by 3-hydroxyacyl-[acyl-carrier protein] dehydratase / trans-2-decenoyl-[acyl-carrier protein] isomerase: fabA; 3-hydroxyacyl-[acyl-carrier-protein] dehydratase: fabZ.
8) trans-Hex-2-enoyl-[acp] <=> Hexanoyl-[acp]. Hexanoyl-[acp] + NAD+ <=> trans-Hex-2-enoyl-[acp] + NADH + H+ (R04955, EC 1.3.1.9). Catalysed by enoyl-[acyl-carrier protein] reductase I: fabI. Alternatively: Hexanoyl-[acp] + NADP+ <=> trans-Hex-2-enoyl-[acp] + NADPH + H+ (R04956, EC 1.3.1.10). Catalysed by enoyl-[acyl-carrier protein] reductase I: fabI.
9) Hexanoyl-[acp] + Malonyl-[acyl-carrier protein] => 3-Oxooctanoyl-[acp]. Hexanoyl-[acp] + Malonyl-[acyl-carrier protein] <=> 3-Oxooctanoyl-[acp] + CO2 + Acyl-carrier protein (R04957, EC 2.3.1.179, 2.3.1.41). Catalysed by 3-oxoacyl-[acyl-carrier-protein] synthase I: FCN45_07365, fabB; 3-oxoacyl-[acyl-carrier-protein] synthase II: FCN45_07380, fabF.
10) 3-Oxooctanoyl-[acp] <=> (3R)-3-Hydroxyoctanoyl-[acyl-carrier protein]. (3R)-3-Hydroxyoctanoyl-[acyl-carrier protein] + NADP+ <=> 3-Oxooctanoyl-[acp] + NADPH + H+ (R04536, EC 1.1.1.100). Catalysed by 3-oxoacyl-[acyl-carrier protein] reductase: FCN45_02565, fabG, FCN45_20560.
11) (3R)-3-Hydroxyoctanoyl-[acyl-carrier protein] <=> trans-Oct-2-enoyl-[acp]. (3R)-3-Hydroxyoctanoyl-[acyl-carrier protein] <=> trans-Oct-2-enoyl-[acp] + H2O (R04537, EC 4.2.1.59). Catalysed by 3-hydroxyacyl-[acyl-carrier protein] dehydratase / trans-2-decenoyl-[acyl-carrier protein] isomerase: fabA; 3-hydroxyacyl-[acyl-carrier-protein] dehydratase: fabZ.
12) trans-Oct-2-enoyl-[acp] <=> Octanoyl-[acp]. Octanoyl-[acp] + NAD+ <=> trans-Oct-2-enoyl-[acp] + NADH + H+ (R04958, EC 1.3.1.9). Catalysed by enoyl-[acyl-carrier protein] reductase I: fabI. Alternatively: Octanoyl-[acp] + NADP+ <=> trans-Oct-2-enoyl-[acp] + NADPH + H+ (R04959, EC 1.3.1.10). Catalysed by enoyl-[acyl-carrier protein] reductase I: fabI.
13) Octanoyl-[acp] + Malonyl-[acyl-carrier protein] => 3-Oxodecanoyl-[acp]. Octanoyl-[acp] + Malonyl-[acyl-carrier protein] <=> 3-Oxodecanoyl-[acp] + CO2 + Acyl-carrier protein (R04960, EC 2.3.1.179, 2.3.1.41). Catalysed by 3-oxoacyl-[acyl-carrier-protein] synthase I: FCN45_07365, fabB; 3-oxoacyl-[acyl-carrier-protein] synthase II: FCN45_07380, fabF.
14) 3-Oxodecanoyl-[acp] <=> (3R)-3-Hydroxydecanoyl-[acyl-carrier protein]. (3R)-3-Hydroxydecanoyl-[acyl-carrier protein] + NADP+ <=> 3-Oxodecanoyl-[acp] + NADPH (R04534, EC 1.1.1.100). Catalysed by 3-oxoacyl-[acyl-carrier protein] reductase: FCN45_02565, fabG, FCN45_20560.
15) (3R)-3-Hydroxydecanoyl-[acyl-carrier protein] <=> trans-Dec-2-enoyl-[acp]. (3R)-3-Hydroxydecanoyl-[acyl-carrier protein] <=> trans-Dec-2-enoyl-[acp] + H2O (R04535, EC 4.2.1.59). Catalysed by 3-hydroxyacyl-[acyl-carrier protein] dehydratase / trans-2-decenoyl-[acyl-carrier protein] isomerase: fabA; 3-hydroxyacyl-[acyl-carrier-protein] dehydratase: fabZ.
16) trans-Dec-2-enoyl-[acp] <=> Decanoyl-[acp]. Decanoyl-[acp] + NAD+ <=> trans-Dec-2-enoyl-[acp] + NADH + H+ (R04961, EC 1.3.1.9). Catalysed by enoyl-[acyl-carrier protein] reductase I: fabI. Alternatively: Decanoyl-[acp] + NADP+ <=> trans-Dec-2-enoyl-[acp] + NADPH + H+ (R04962, EC 1.3.1.10). Catalysed by enoyl-[acyl-carrier protein] reductase I: fabI.
17) Decanoyl-[acp] + Malonyl-[acyl-carrier protein] => 3-Oxododecanoyl-[acp]. Decanoyl-[acp] + Malonyl-[acyl-carrier protein] <=> 3-Oxododecanoyl-[acp] + CO2 + Acyl-carrier protein (R04963, EC 2.3.1.179, 2.3.1.41). Catalysed by 3-oxoacyl-[acyl-carrier-protein] synthase I: FCN45_07365, fabB; 3-oxoacyl-[acyl-carrier-protein] synthase II: FCN45_07380, fabF.
18) 3-Oxododecanoyl-[acp] <=> (3R)-3-Hydroxydodecanoyl-[acyl-carrier protein]. (3R)-3-Hydroxydodecanoyl-[acyl-carrier protein] + NADP+ <=> 3-Oxododecanoyl-[acp] + NADPH + H+ (R04964, EC 1.1.1.100). Catalysed by 3-oxoacyl-[acyl-carrier protein] reductase: FCN45_02565, fabG, FCN45_20560.
19) (3R)-3-Hydroxydodecanoyl-[acyl-carrier protein] <=> trans-Dodec-2-enoyl-[acp]. (3R)-3-Hydroxydodecanoyl-[acyl-carrier protein] <=> trans-Dodec-2-enoyl-[acp] + H2O (R04965, EC 4.2.1.59). Catalysed by 3-hydroxyacyl-[acyl-carrier protein] dehydratase / trans-2-decenoyl-[acyl-carrier protein] isomerase: fabA; 3-hydroxyacyl-[acyl-carrier-protein] dehydratase: fabZ.
20) trans-Dodec-2-enoyl-[acp] <=> Dodecanoyl-[acyl-carrier protein]. Dodecanoyl-[acyl-carrier protein] + NAD+ <=> trans-Dodec-2-enoyl-[acp] + NADH + H+ (R04724, EC 1.3.1.9). Catalysed by enoyl-[acyl-carrier protein] reductase I: fabI. Alternatively: Dodecanoyl-[acyl-carrier protein] + NADP+ <=> trans-Dodec-2-enoyl-[acp] + NADPH + H+ (R04725, EC 1.3.1.10). Catalysed by enoyl-[acyl-carrier protein] reductase I: fabI.
21) Dodecanoyl-[acyl-carrier protein] + Malonyl-[acyl-carrier protein] => 3-Oxotetradecanoyl-[acp]. Dodecanoyl-[acyl-carrier protein] + Malonyl-[acyl-carrier protein] <=> 3-Oxotetradecanoyl-[acp] + CO2 + Acyl-carrier protein (R04726, EC 2.3.1.179, 2.3.1.41). Catalysed by 3-oxoacyl-[acyl-carrier-protein] synthase I: FCN45_07365, fabB; 3-oxoacyl-[acyl-carrier-protein] synthase II: FCN45_07380, fabF.
22) 3-Oxotetradecanoyl-[acp] <=> (3R)-3-Hydroxytetradecanoyl-[acyl-carrier protein]. (3R)-3-Hydroxytetradecanoyl-[acyl-carrier protein] + NADP+ <=> 3-Oxotetradecanoyl-[acp] + NADPH + H+ (R04566, EC 1.1.1.100). Catalysed by 3-oxoacyl-[acyl-carrier protein] reductase: FCN45_02565, fabG, FCN45_20560.
23) (3R)-3-Hydroxytetradecanoyl-[acyl-carrier protein] <=> trans-Tetradec-2-enoyl-[acp]. (3R)-3-Hydroxytetradecanoyl-[acyl-carrier protein] <=> trans-Tetradec-2-enoyl-[acp] + H2O (R04568, EC 4.2.1.59). Catalysed by 3-hydroxyacyl-[acyl-carrier protein] dehydratase / trans-2-decenoyl-[acyl-carrier protein] isomerase: fabA; 3-hydroxyacyl-[acyl-carrier-protein] dehydratase: fabZ.
24) trans-Tetradec-2-enoyl-[acp] <=> Tetradecanoyl-[acp]. Tetradecanoyl-[acp] + NAD+ <=> trans-Tetradec-2-enoyl-[acp] + NADH + H+ (R04966, EC 1.3.1.9). Catalysed by enoyl-[acyl-carrier protein] reductase I: fabI. Alternatively: Tetradecanoyl-[acp] + NADP+ <=> trans-Tetradec-2-enoyl-[acp] + NADPH + H+ (R04967, EC 1.3.1.10). Catalysed by enoyl-[acyl-carrier protein] reductase I: fabI.
25) Tetradecanoyl-[acp] + Malonyl-[acyl-carrier protein] => 3-Oxohexadecanoyl-[acp]. Tetradecanoyl-[acp] + Malonyl-[acyl-carrier protein] <=> 3-Oxohexadecanoyl-[acp] + CO2 + Acyl-carrier protein (R04968, EC 2.3.1.179, 2.3.1.41). Catalysed by 3-oxoacyl-[acyl-carrier-protein] synthase I: FCN45_07365, fabB; 3-oxoacyl-[acyl-carrier-protein] synthase II: FCN45_07380, fabF.
26) 3-Oxohexadecanoyl-[acp] <=> (3R)-3-Hydroxypalmitoyl-[acyl-carrier protein]. (3R)-3-Hydroxypalmitoyl-[acyl-carrier protein] + NADP+ <=> 3-Oxohexadecanoyl-[acp] + NADPH + H+ (R04543, EC 1.1.1.100). Catalysed by 3-oxoacyl-[acyl-carrier protein] reductase: FCN45_02565, fabG, FCN45_20560.
27) (3R)-3-Hydroxypalmitoyl-[acyl-carrier protein] <=> trans-Hexadec-2-enoyl-[acp]. (3R)-3-Hydroxypalmitoyl-[acyl-carrier protein] <=> trans-Hexadec-2-enoyl-[acp] + H2O (R04544, EC 4.2.1.59). Catalysed by 3-hydroxyacyl-[acyl-carrier protein] dehydratase / trans-2-decenoyl-[acyl-carrier protein] isomerase: fabA; 3-hydroxyacyl-[acyl-carrier-protein] dehydratase: fabZ.
28) trans-Hexadec-2-enoyl-[acp] <=> Hexadecanoyl-[acp]. Hexadecanoyl-[acp] + NAD+ <=> trans-Hexadec-2-enoyl-[acp] + NADH + H+ (R04969, EC 1.3.1.9). Catalysed by enoyl-[acyl-carrier protein] reductase I: fabI. Alternatively: Hexadecanoyl-[acp] + NADP+ <=> trans-Hexadec-2-enoyl-[acp] + NADPH + H+ (R04970, EC 1.3.1.10). Catalysed by enoyl-[acyl-carrier protein] reductase I: fabI.

Reaction sequence 2 (genes listed for only part of it):
1) Acetyl-CoA <=> Malonyl-CoA. ATP + Acetyl-CoA + HCO3- <=> ADP + Orthophosphate + Malonyl-CoA (R00742, EC 6.4.1.2). Catalysed by acetyl-CoA carboxylase, biotin carboxylase subunit: accC (FCN45_17400); acetyl-CoA carboxylase carboxyl transferase subunit alpha: accA (FCN45_03885); acetyl-CoA carboxylase carboxyl transferase subunit beta: accD (FCN45_13365); acetyl-CoA carboxylase biotin carboxyl carrier protein: FCN45_02085, accB (FCN45_17395).
2) Malonyl-CoA => Malonyl-[acyl-carrier protein]. Malonyl-CoA + Acyl-carrier protein <=> CoA + Malonyl-[acyl-carrier protein] (R01626, EC 2.3.1.39). Catalysed by [acyl-carrier-protein] S-malonyltransferase: fabD (FCN45_07625).
3) From the substrate of step 1: Acetyl-CoA => Acetyl-[acyl-carrier protein]. Reaction R01624. No gene is listed for this step.
4) Acetyl-[acyl-carrier protein] + Malonyl-[acyl-carrier protein] => Acetoacetyl-[acp]. Reaction R04355 (FCN45_07365, fabB, FCN45_07380, fabF), as in step 1 of reaction sequence 1.
* Alternative to steps 3-4: Acetyl-CoA + Malonyl-[acyl-carrier protein] => Acetoacetyl-[acp]. Acetyl-CoA + Malonyl-[acyl-carrier protein] <=> Acetoacetyl-[acp] + CoA + CO2 (R10707, EC 2.3.1.180). Catalysed by 3-oxoacyl-[acyl-carrier-protein] synthase III: FCN45_07620.

Further reactions:
* Hexadecanoic acid => Palmitoyl-CoA. ATP + Hexadecanoic acid + CoA <=> AMP + Palmitoyl-CoA + Diphosphate (R01280, EC 6.2.1.3). Catalysed by long-chain-fatty-acid---CoA ligase: fadD (FCN45_10775).
* Acyl-[acyl-carrier protein] + Malonyl-[acyl-carrier protein] => 3-Oxoacyl-[acyl-carrier protein]. Acyl-[acyl-carrier protein] + Malonyl-[acyl-carrier protein] <=> 3-Oxoacyl-[acyl-carrier protein] + CO2 + Acyl-carrier protein (R02768, EC 2.3.1.179, 2.3.1.41). Catalysed by 3-oxoacyl-[acyl-carrier-protein] synthase I: FCN45_07365, fabB; 3-oxoacyl-[acyl-carrier-protein] synthase II: FCN45_07380, fabF.
* 3-Oxoacyl-[acyl-carrier protein] <=> (3R)-3-Hydroxyacyl-[acyl-carrier protein]. (3R)-3-Hydroxyacyl-[acyl-carrier protein] + NADP+ <=> 3-Oxoacyl-[acyl-carrier protein] + NADPH + H+ (R02767, EC 1.1.1.100). Catalysed by 3-oxoacyl-[acyl-carrier protein] reductase: FCN45_02565, fabG, FCN45_20560.
* (3R)-3-Hydroxyacyl-[acyl-carrier protein] <=> trans-2,3-Dehydroacyl-[acyl-carrier protein]. (3R)-3-Hydroxyacyl-[acyl-carrier protein] <=> trans-2,3-Dehydroacyl-[acyl-carrier protein] + H2O (R10208, EC 4.2.1.59). Catalysed by 3-hydroxyacyl-[acyl-carrier protein] dehydratase / trans-2-decenoyl-[acyl-carrier protein] isomerase: fabA; 3-hydroxyacyl-[acyl-carrier-protein] dehydratase: fabZ.
* trans-2,3-Dehydroacyl-[acyl-carrier protein] <=> Acyl-[acyl-carrier protein]. Acyl-[acyl-carrier protein] + NAD+ <=> trans-2,3-Dehydroacyl-[acyl-carrier protein] + NADH + H+ (R01403, EC 1.3.1.9). Catalysed by enoyl-[acyl-carrier protein] reductase I: fabI.
* trans-2,3-Dehydroacyl-[acyl-carrier protein] <=> Acyl-[acyl-carrier protein]. Acyl-[acyl-carrier protein] + NADP+ <=> trans-2,3-Dehydroacyl-[acyl-carrier protein] + NADPH + H+ (R01404, EC 1.3.1.10). Catalysed by enoyl-[acyl-carrier protein] reductase I: fabI.
* Hexadecanoyl-[acp] + Malonyl-[acyl-carrier protein] => 3-Oxostearoyl-[acp]. Hexadecanoyl-[acp] + Malonyl-[acyl-carrier protein] <=> 3-Oxostearoyl-[acp] + Acyl-carrier protein + CO2 (R07762, EC 2.3.1.179, 2.3.1.41). Catalysed by 3-oxoacyl-[acyl-carrier-protein] synthase I: FCN45_07365, fabB; 3-oxoacyl-[acyl-carrier-protein] synthase II: FCN45_07380, fabF.
* 3-Oxostearoyl-[acp] <=> (3R)-3-Hydroxyoctadecanoyl-[acyl-carrier protein]. 3-Oxostearoyl-[acp] + NADPH + H+ <=> (3R)-3-Hydroxyoctadecanoyl-[acyl-carrier protein] + NADP+ (R07763, EC 1.1.1.100). Catalysed by 3-oxoacyl-[acyl-carrier protein] reductase: FCN45_02565, fabG, FCN45_20560.
* (3R)-3-Hydroxyoctadecanoyl-[acyl-carrier protein] <=> (2E)-Octadecenoyl-[acp]. (3R)-3-Hydroxyoctadecanoyl-[acyl-carrier protein] <=> (2E)-Octadecenoyl-[acp] + H2O (R07764, EC 2.3.1.-, 4.2.1.-). Catalysed by 3-hydroxyacyl-[acyl-carrier-protein] dehydratase: fabZ.
* (2E)-Octadecenoyl-[acp] <=> Octadecanoyl-[acyl-carrier protein]. (2E)-Octadecenoyl-[acp] + NADH + H+ <=> Octadecanoyl-[acyl-carrier protein] + NAD+ (R07765, EC 1.3.1.9). Catalysed by enoyl-[acyl-carrier protein] reductase I: fabI.
* trans-Dec-2-enoyl-[acp] <=> cis-Dec-3-enoyl-[acp] (R07639, EC 5.3.3.14). Catalysed by 3-hydroxyacyl-[acyl-carrier protein] dehydratase / trans-2-decenoyl-[acyl-carrier protein] isomerase: fabA.
* Long-chain fatty acid => Long-chain acyl-CoA. ATP + Long-chain fatty acid + CoA <=> AMP + Diphosphate + Long-chain acyl-CoA (R00390, EC 6.2.1.3). Catalysed by long-chain-fatty-acid---CoA ligase: fadD.

Other genes on the map:
* FCN45_07315: acyl carrier protein [K02078]
* FCN45_07320: acyl carrier protein [K02078]
* acpP (FCN45_07635): acyl carrier protein [K02078]

Name of this pathway: Fatty acid biosynthesis - Pantoea sp. SO10
KEGG pathway pans00061
Class: Metabolism > Lipid metabolism

Modules complete in this genome:
* beta-Oxidation, acyl-CoA synthesis (M00086)
* Fatty acid biosynthesis, initiation (M00082)
* Fatty acid biosynthesis, elongation (M00083)
